KBase model GCF_000756615.1, a genome-scale metabolic model of Paenibacillus durus: subsystems with one or two reactions
The model file names no subsystems; reactions are grouped by the subsystem or pathway that their identifiers have in BiGG, VMH, KEGG or MetaCyc, so a group may be only a fragment of its pathway.

Biosynthesis of siderophore group nonribosomal peptides
1. Isochorismate pyruvate-hydrolase (rxn02177_c0), EC 3.3.2.1
   H2O + Isochorismate => Pyruvate + 2,3-Dihydroxy-2,3-dihydrobenzoate  (cytosol)
   Genes: PDUR_RS09835 and PDUR_RS13185 and PDUR_RS21215

S-adenosyl-L-methionine cycle I
1. S-ribosylhomocysteine lyase (rxn05958_c0), EC 4.4.1.21
   S-Ribosylhomocysteine => Homocysteine + 4-5-dihydroxy-2-3-pentanedione  (cytosol)
   Genes: PDUR_RS07140

(aminomethyl)phosphonate degradation
1. diphosphate phosphohydrolase (rxn00001_c0), EC 3.6.1.1
   H2O + PPi => 2 Phosphate + H+  (cytosol)
   Genes: PDUR_RS00725 or PDUR_RS05690

Cysteine Metabolism
1. O3-acetyl-L-serine:thiosulfate 2-amino-2-carboxyethyltransferase (reducing, L-cysteine-forming) (rxn05733_c0), EC 2.5.1.47, 2.5.1.49
   H2S2O3 + O-Acetyl-L-serine + trdrd => Acetate + H+ + Sulfite + L-Cysteine + trdox  (cytosol)
   Genes: PDUR_RS12765 and PDUR_RS00325 and PDUR_RS03140 and PDUR_RS06855 and PDUR_RS11650

Taurine and hypotaurine metabolism
1. ATP:acetate phosphotransferase (rxn00225_c0), EC 2.7.2.1, 2.7.2.15
   ATP + Acetate <=> ADP + Acetylphosphate  (cytosol)
   Genes: PDUR_RS16590

Purine and Pyrimidine Biosynthesis
1. dihydroorotic acid (menaquinone-8) (rxn08336_c0), EC 1.3.3.1
   S-Dihydroorotate + Menaquinone 8 => Orotate + Menaquinol 8  (cytosol)
   Genes: (PDUR_RS14840 and PDUR_RS14835) or PDUR_RS10690

Transport, extracellular
1. calcium transport in/out via proton antiporter (rxn05514_c0), EC 2.A.19.-.-
   Ca2+ [cytosol] + H+ [extracellular space] <=> Ca2+ [extracellular space] + H+ [cytosol]
   Genes: PDUR_RS12105
2. phosphate transport in/out via three Na+ symporter (rxn05313_c0), EC 2.A.58.-.-
   Phosphate [extracellular space] + 3 Na+ [extracellular space] <=> Phosphate [cytosol] + 3 Na+ [cytosol]
   Genes: PDUR_RS19365

poly(ribitol phosphate) wall teichoic acid biosynthesis I (B. subtilis)
1. UDP-N-acetyl-D-mannosamine:N-acetyl-beta-D-glucosaminyldiphosphoundecaprenol beta-1,4-N-acetylmannosaminyltransferase (rxn03852_c0), EC 2.4.1.187
   UDP-N-acetyl-D-mannosamine + Undecaprenyl diphospho N-acetyl-glucosamine <=> UDP + N-Acetyl-beta-D-mannosaminyl-1,4-N-acetyl-D- glucosaminyldiphosphoundecaprenol  (cytosol)
   Genes: PDUR_RS24365 and PDUR_RS05790

Cyanoamino acid metabolism
1. (5-Glutamyl)-peptide:amino-acid 5-glutamyltransferase (rxn02791_c0), EC 2.3.2.2
   L-Glutamate + L-3-Cyanoalanine <=> H2O + gamma-Glutamyl-beta-cyanoalanine  (cytosol)
   Genes: PDUR_RS07575

Transport, Outer Membrane Porin
1. NMN permease (rxn10181_c0)
   Nicotinamide ribonucleotide [extracellular space] <=> Nicotinamide ribonucleotide [cytosol]
   Genes: PDUR_RS26325
2. Potassium uptake (rxn05206_c0), EC 1.A.1.-.-
   K+ [extracellular space] <=> K+ [cytosol]
   Genes: PDUR_RS26735

Butirosin and neomycin biosynthesis
1. FMNH2:NAD+ oxidoreductase (rxn03974_c0), EC 1.5.1.-, 1.5.1.29, 1.5.1.39
   NADH + FMN + 2 H+ => NAD + FMNH2  (cytosol)
   Genes: PDUR_RS02045

Teichoic acid biosynthesis
1. trans-hexaprenyltranstransferase (rxn03891_c0), EC 2.5.1.-, 2.5.1.30
   Isopentenyldiphosphate + all-trans-Hexaprenyl diphosphate => PPi + H+ + all-trans-Heptaprenyl diphosphate  (cytosol)
   Genes: PDUR_RS13835 or (PDUR_RS16820 and PDUR_RS02185 and PDUR_RS16845 and PDUR_RS14230)

superpathway of phospholipid biosynthesis I (bacteria)
1. acyl-CoA:sn-glycerol-3-phosphate 1-O-acyltransferase (rxn10204_c0), EC 2.3.1.15
   Glycerol-3-phosphate + strcoa => CoA + 1-octadecanoyl-sn-glycerol 3-phosphate  (cytosol)
   Genes: PDUR_RS16900 and PDUR_RS13010

Carbon fixation in photosynthetic organisms
1. Sedoheptulose 1,7-bisphosphate D-glyceraldehyde-3-phosphate-lyase (rxn01334_c0), EC 4.1.2.-, 4.1.2.13
   Sedoheptulose 1,7-bisphosphate <=> Glycerone-phosphate + D-Erythrose4-phosphate  (cytosol)
   Genes: PDUR_RS00590
2. D-Fructose 6-phosphate:D-glyceraldehyde-3-phosphate glycolaldehyde transferase (rxn00785_c0), EC 2.2.1.1
   D-fructose-6-phosphate + Glyceraldehyde3-phosphate <=> D-Xylulose5-phosphate + D-Erythrose4-phosphate  (cytosol)
   Genes: PDUR_RS07020

Peptidoglycan Metabolism
1. Undecaprenyl-diphospho-N-acetylmuramoyl-(N-acetylglucosamine)- (rxn03406_c0), EC 6.3.1.2
   ATP + NH3 + Undecaprenyl-diphospho-N-acetylmuramoyl-(N-acetylglucosamine)-L-alanyl-D-glutamyl-L-lysyl-D-alanyl-D-alanine => ADP + Phosphate + H+ + Undecaprenyl-diphospho-N-acetylmuramoyl-(N-acetylglucosamine)-L-alanyl-D-glutaminyl-L-lysyl-D-alanyl-D-alanine  (cytosol)
   Genes: PDUR_RS15160 and PDUR_RS09045

Aminobenzoate degradation
1. Acylamide aminohydrolase (rxn03869_c0), EC 3.5.1.4
   H2O + Benzamide => NH3 + Benzoate  (cytosol)
   Genes: PDUR_RS03895 and PDUR_RS02700
2. 4-Nitrophenyl phosphate phosphohydrolase (rxn02166_c0), EC 3.1.3.1, 3.1.3.2, 3.1.3.41
   H2O + 4-Nitrophenyl phosphate => Phosphate + PNP  (cytosol)
   Genes: PDUR_RS23740

Synthesis and degradation of ketone bodies
1. acetyl-CoA:acetoacetyl-CoA C-acetyltransferase (thioester-hydrolysing, carboxymethyl-forming) (rxn01454_c0), EC 2.3.3.10, 4.1.3.5
   H2O + Acetyl-CoA + Acetoacetyl-CoA => CoA + H+ + HMG-CoA  (cytosol)
   Genes: PDUR_RS13600

Pentose and glucuronate interconversions
1. UTP:alpha-D-glucose-1-phosphate uridylyltransferase (rxn00213_c0), EC 2.7.7.9
   UTP + Glucose-1-phosphate <=> PPi + UDP-glucose  (cytosol)
   Genes: PDUR_RS23930 and PDUR_RS05770
2. L-Arabitol:NADP+ 1-oxidoreductase (rxn01291_c0), EC 1.1.1.21
   NADP + L-Lyxitol <=> NADPH + H+ + L-Arabinose  (cytosol)
   Genes: PDUR_RS01105 and PDUR_RS10910 and PDUR_RS10470 and PDUR_RS20220 and PDUR_RS14780

Lipoic acid metabolism
1. ATP:lipoate adenylyltransferase (rxn07584_c0), EC 2.7.7.63
   ATP + Lipoate <=> PPi + Lipoyl-AMP  (cytosol)
   Genes: PDUR_RS02665 and PDUR_RS07215

superoxide radicals degradation
1. Superoxide:superoxide oxidoreductase (rxn00206_c0), EC 1.15.1.1
   2 H+ + 2 O2- => O2 + H2O2  (cytosol)
   Genes: PDUR_RS03095 or PDUR_RS03120

superpathway of chorismate metabolism
1. GTP 7,8-8,9-dihydrolase (rxn00299_c0), EC 3.5.4.16
   H2O + GTP => Formate + H+ + 7,8-Dihydroneopterin 3'-triphosphate  (cytosol)
   Genes: PDUR_RS03115
2. 1,4-dihydroxy-2-naphthoate octaprenyltransferase (rxn08333_c0), EC 2.5.1.74
   1-4-Dihydroxy-2-naphthoate + Farnesylfarnesylgeraniol => CO2 + PPi + 2-Demethylmenaquinol 8  (cytosol)

TCA cycle VII (acetate-producers)
1. FAD-dependent malate dehydrogenase (rxn08900_c0), EC 1.1.5.4, 1.1.99.16
   L-Malate + Ubiquinone-8 => Oxaloacetate + Ubiquinol-8  (cytosol)
   Genes: PDUR_RS26280

Tyrosine metabolism
1. Tyramine:oxygen oxidoreductase(deaminating)(flavin-containing) (rxn01715_c0), EC 1.4.3.21, 1.4.3.4, 1.4.3.6
   H2O + O2 + Tyramine => NH3 + H2O2 + 4-Hydroxyphenylacetaldehyde  (cytosol)
   Genes: PDUR_RS11215

rubber biosynthesis
1. Farnesyl diphosphate:Isopentenyl diphosphate farnesyl cistransferase (rxn03843_c0), EC 2.5.1.-
   Isopentenyldiphosphate + Farnesyldiphosphate => PPi + H+ + trans,trans,cis-Geranylgeranyl diphosphate  (cytosol)
   Genes: PDUR_RS15775

Lipids
1. acyl-CoA dehydrogenase (hexadecanoyl-CoA) (rxn05732_c0)
   NADH + H+ + (2E)-Hexadecenoyl-CoA => NAD + Palmitoyl-CoA  (cytosol)
   Genes: PDUR_RS15460

Butanoate metabolism
1. rxn02527 (rxn02527_c0), EC 1.1.1.-
   NADH + H+ + Butanal <=> NAD + n-Butanol  (cytosol)
   Genes: PDUR_RS12850 and PDUR_RS08775
2. Acetoacetate:CoA ligase (AMP-forming) (rxn00988_c0), EC 6.2.1.16
   ATP + CoA + Acetoacetate => PPi + AMP + H+ + Acetoacetyl-CoA  (cytosol)
   Genes: PDUR_RS26220 and PDUR_RS15455 and PDUR_RS10845 and PDUR_RS27350 and PDUR_RS10840

Glutathione metabolism
1. glutathione gamma-glutamylaminopeptidase (rxn00350_c0), EC 2.3.2.2, 3.4.19.13
   H2O + GSH <=> L-Glutamate + Cys-Gly  (cytosol)
   Genes: PDUR_RS07575
2. L-cysteinylglycine dipeptidase (rxn00650_c0), EC 3.4.11.1, 3.4.11.2, 3.4.11.23
   H2O + Cys-Gly <=> Glycine + L-Cysteine  (cytosol)
   Genes: (PDUR_RS23360 and PDUR_RS11725) or (PDUR_RS07245 and PDUR_RS17765)

molybdenum cofactor biosynthesis
1. ATP phosphohydrolase (molybdate-importing) (rxn05619_c0), EC 3.6.3.29, 3.A.1.8.-
   H2O [cytosol] + ATP [cytosol] + Molybdate [extracellular space] => ADP [cytosol] + Phosphate [cytosol] + H+ [cytosol] + Molybdate [cytosol]
   Genes: PDUR_RS21725 and PDUR_RS05905

heterolactic fermentation
1. rxn11040 (rxn11040_c0), EC 1.1.1.343, 1.1.1.44
   NAD + 6-Phospho-D-gluconate <=> NADH + CO2 + D-Ribulose5-phosphate  (cytosol)
   Genes: PDUR_RS11990 and PDUR_RS00755

ATP biosynthesis
1. F(1)-ATPase (rxn10042_c0), EC 3.6.3.14, 7.1.2.2
   ADP [cytosol] + Phosphate [cytosol] + 4 H+ [extracellular space] <=> H2O [cytosol] + ATP [cytosol] + 3 H+ [cytosol]
   Genes: PDUR_RS24435 and PDUR_RS24455 and PDUR_RS24440 and PDUR_RS24450 and PDUR_RS24445

adenosylcobalamin biosynthesis II (aerobic)
1. S-adenosyl-L-methionine:uroporphyrinogen-III C-methyltransferase (rxn05005_c0), EC 2.1.1.107
   S-Adenosyl-L-methionine + UroporphyrinogenIII <=> S-Adenosyl-homocysteine + H+ + Precorrin 1  (cytosol)
   Genes: PDUR_RS20080 and PDUR_RS12920
2. S-adenosyl-L-methionine:precorrin-1 C-methyltransferase (rxn05006_c0), EC 2.1.1.107
   S-Adenosyl-L-methionine + Precorrin 1 <=> S-Adenosyl-homocysteine + Precorrin 2  (cytosol)
   Genes: PDUR_RS20080 and PDUR_RS12920

D-Alanine metabolism
1. alanine racemase (rxn00283_c0), EC 5.1.1.1
   L-Alanine <=> D-Alanine  (cytosol)
   Genes: PDUR_RS06685
2. D-AlanineD-Alanine ligase (ADP-forming) (rxn00851_c0), EC 6.3.2.4
   ATP + 2 D-Alanine => ADP + Phosphate + H+ + Ala-Ala  (cytosol)

aerobic respiration I (cytochrome c)
1. dihydronicotinamide adenine dinucleotide-coenzyme Q reductase (rxn08975_c0), EC 1.6.5.2, 1.6.5.3, 1.6.5.9
   NADH + H+ + Ubiquinone-8 => NAD + Ubiquinol-8  (cytosol)
   Genes: PDUR_RS02195 and PDUR_RS02855 and PDUR_RS21365 and PDUR_RS21105
2. fumarate reductase complex (i.e. FRD, involved in anaerobic respiration, repressed in aerobic respiration) (rxn09272_c0), EC 1.3.5.1, 1.3.99.1
   Succinate + Ubiquinone-8 <=> Fumarate + Ubiquinol-8  (cytosol)
   Genes: PDUR_RS21030 or (PDUR_RS21035 and PDUR_RS03850) or (PDUR_RS21025 and PDUR_RS21030)

acetoin degradation
1. acetyl-CoA:acetoin O-acetyltransferase (rxn09953_c0), EC 2.3.1.190
   NAD + CoA + ACTN <=> NADH + Acetyl-CoA + H+ + Acetaldehyde  (cytosol)
   Genes: PDUR_RS21580 and PDUR_RS21565 and PDUR_RS21575

ophiobolin F biosynthesis
1. geranylgeranyl-diphosphate:isopentenyl-diphosphate transtransferase (rxn05287_c0), EC 2.5.1.81
   Isopentenyldiphosphate + Geranylgeranyl diphosphate => PPi + H+ + pendp  (cytosol)
   Genes: PDUR_RS13835 or (PDUR_RS16820 and PDUR_RS02185) or (PDUR_RS16845 and PDUR_RS14230)

enterobacterial common antigen biosynthesis
1. UDP-N-acetyl-D-glucosamine:undecaprenyl-phosphate N-acetyl-D-glucosamine phosphotransferase (rxn08040_c0), EC 2.7.8.33
   UDP-N-acetylglucosamine + Undecaprenylphosphate <=> UMP + Undecaprenyl diphospho N-acetyl-glucosamine  (cytosol)
   Genes: PDUR_RS24360

Quinone Biosynthesis
1. PPTT (rxn03892_c0), EC 2.5.1.-, 2.5.1.33
   Isopentenyldiphosphate + pendp => PPi + H+ + all-trans-Hexaprenyl diphosphate  (cytosol)
   Genes: PDUR_RS13835 or (PDUR_RS16820 and PDUR_RS02185) or (PDUR_RS16845 and PDUR_RS14230)

Selenocompound metabolism
1. ATP:selenide, water phosphotransferase (rxn02569_c0), EC 2.7.9.3
   H2O + ATP + Selenide <=> Phosphate + AMP + 2 H+ + Selenophosphate  (cytosol)
   Genes: PDUR_RS13330

pyruvate fermentation to hexanol (engineered)
1. trans-2-hexenoyl-CoA  reductase (NAD+) (rxn10010_c0), EC 1.3.1.44
   NADH + H+ + (2E)-Hexenoyl-CoA => NAD + Hexanoyl-CoA  (cytosol)
   Genes: PDUR_RS15460

long-chain fatty acid activation
1. acyl-coenzyme A ligase (rxn09449_c0), EC 6.2.1.3
   ATP + CoA + ocdca => PPi + AMP + H+ + strcoa  (cytosol)
   Genes: PDUR_RS26220 and PDUR_RS15455 and PDUR_RS10845 and PDUR_RS27350 and PDUR_RS10840
2. acyl-coenzyme A ligase (rxn05736_c0), EC 6.2.1.3
   ATP + CoA + Myristic acid => PPi + AMP + H+ + Myristoyl-CoA  (cytosol)
   Genes: PDUR_RS26220 and PDUR_RS15455 and PDUR_RS10845 and PDUR_RS27350 and PDUR_RS10840

Methionine and cysteine metabolism
1. O-Succinyl-L-homoserine succinate-lyase (adding cysteine) (rxn01816_c0), EC 2.5.1.48
   Succinate + H+ + Cystathionine <=> L-Cysteine + O-Succinyl-L-homoserine  (cytosol)
   Genes: PDUR_RS08970

Valine, leucine, and isoleucine metabolism
1. 3-Hydroxy-2-methylpropanoate:NAD+ oxidoreductase (rxn01480_c0), EC 1.1.1.31
   NAD + 3-Hydroxyisobutyrate <=> NADH + H+ + 3-Oxo-2-methylpropanoate  (cytosol)
   Genes: PDUR_RS07035 or PDUR_RS16595
2. 3-isopropylmalate dehydrogenase (rxn13022_c0)
   NAD + 2-Isopropylmalate => NADH + CO2 + 4MOP  (cytosol)

Carbon fixation pathways in prokaryotes
1. Succinate:(acceptor) oxidoreductase (rxn00288_c0), EC 1.3.99.1
   Fumarate + FADH2 => FAD + Succinate + H+  (cytosol)
   Genes: (PDUR_RS21025 and PDUR_RS21035 and PDUR_RS21030) or PDUR_RS03850

superpathway of cytosolic glycolysis (plants), pyruvate dehydrogenase and TCA cycle
1. 2-Oxoglutarate dehydrogenase complex (rxn08094_c0), EC 1.2.1.M9, 1.2.4.2, 1.8.1.4
   NAD + CoA + 2-Oxoglutarate <=> NADH + CO2 + Succinyl-CoA  (cytosol)
   Genes: PDUR_RS01775 or (PDUR_RS01770 and PDUR_RS21570)

Channel-type facilitator
1. potassium transport out via proton antiport (rxn05596_c0), EC 2.A.37.-.-
   H+ [extracellular space] + K+ [cytosol] <=> H+ [cytosol] + K+ [extracellular space]
   Genes: (PDUR_RS21055 and PDUR_RS13270 and PDUR_RS22885) or PDUR_RS00515 or (PDUR_RS21050 and PDUR_RS22005)

Styrene degradation
1. AMID5 (rxn03839_c0), EC 3.5.1.4
   H2O + Acrylamide => NH3 + Acrylate  (cytosol)
   Genes: PDUR_RS03895 and PDUR_RS02700

Nucleotide Metabolism
1. adenylate kinase (Inorganic triphosphate) (rxn10052_c0)
   AMP + Triphosphate <=> ADP + PPi  (cytosol)
   Genes: PDUR_RS23365

arsenic detoxification (mammals)
1. arsenite transporter via uniport (rxn05507_c0)
   Arsenite [cytosol] <=> Arsenite [extracellular space]
   Genes: PDUR_RS22775

superpathway of histidine, purine, and pyrimidine biosynthesis
1. (S)-dihydroorotate:quinone oxidoreductase (rxn08335_c0), EC 1.3.3.1, 1.3.5.2
   S-Dihydroorotate + Ubiquinone-8 => Orotate + Ubiquinol-8  (cytosol)
   Genes: (PDUR_RS14840 and PDUR_RS14835) or PDUR_RS10690

Tryptophan metabolism
1. Indole-3-acetamide amidohydrolase (rxn02222_c0), EC 3.5.1.4
   H2O + Indole-3-acetamide => NH3 + Indoleacetate  (cytosol)
   Genes: PDUR_RS03895 and PDUR_RS02700

sedoheptulose bisphosphate bypass
1. ATP:Sedoheptulose 7-phosphate 1-phosphotransferase (rxn01343_c0), EC 2.7.1.11
   ATP + Sedoheptulose7-phosphate <=> ADP + H+ + Sedoheptulose 1,7-bisphosphate  (cytosol)
   Genes: PDUR_RS10575

superpathway of purine nucleotides de novo biosynthesis II
1. glycinamide ribonucleotide transformylase (rxn04783_c0), EC 2.1.2.-
   ATP + Formate + GAR => ADP + Phosphate + H+ + N-Formyl-GAR  (cytosol)
   Genes: PDUR_RS16495

pentose phosphate pathway (oxidative branch) I
1. D-glucose-6-phosphate:NADP+ 1-oxidoreductase (rxn00604_c0), EC 1.1.1.363, 1.1.1.49
   NADP + D-glucose-6-phosphate <=> NADPH + H+ + 6-phospho-D-glucono-1-5-lactone  (cytosol)
   Genes: PDUR_RS22020

Fatty acid activation
1. fatty-acid--CoA ligase (octadecenoate) (rxn09448_c0)
   ATP + CoA + octadecenoate => PPi + AMP + Octadecenoyl-CoA  (cytosol)
   Genes: PDUR_RS26220 and PDUR_RS15455 and PDUR_RS10845 and PDUR_RS27350 and PDUR_RS10840

L-lysine biosynthesis I
1. L-Aspartate-4-semialdehyde hydro-lyase (adding pyruvate and cyclizing) (rxn01644_c0), EC 4.2.1.52
   Pyruvate + L-Aspartate4-semialdehyde => 2 H2O + H+ + Dihydrodipicolinate  (cytosol)

Fatty acid synthesis
1. b-ketoacyl synthetase (n-C18:1) (rxn10030_c0)
   15 NADPH + Acetyl-CoA + 22 H+ + 8 Malonyl-CoA => 7 H2O + 15 NADP + 9 CoA + 8 CO2 + octadecenoate  (cytosol)

Threonine and Lysine Metabolism
1. diaminopimelate dehydrogenase (rxn10484_c0)
   NADPH + NH3 + 2 H+ + tetrahydrodipicolinate => NADP + meso-2,6-Diaminopimelate  (cytosol)